lane121s003962_megahit (franciscozorrilla/soil_auxo): Pyruvate metabolism
Organism: an organism or community that the file does not name
8 reactions and 8 genes.
The model file names no subsystems; reactions are grouped by the subsystem or pathway that their identifiers have in BiGG, VMH, KEGG or MetaCyc, so a group may be only a fragment of its pathway.

- Acetate + ATP + CoA → Acetyl-CoA + AMP + Diphosphate in the cytosol. Acetyl-CoA synthetase (EC 6.2.1.1), encoded by k141_848_flag_1_multi_5_0000_len_8159_2.
- Acetol cytosol + H+ + NADPH → (S)-Propane-1,2-diol + NADP+ in the cytosol. Aldose reductase (acetol), no gene assigned.
- D-Lactate + NAD+ ⇌ H+ + NADH + Pyruvate in the cytosol. D-lactate dehydrogenase (EC 1.1.1.28), no gene assigned.
- D-3-Amino-isobutanoate + Pyruvate ⇌ 2-Methyl-3-oxopropanoate + L-Alanine in the cytosol. D3AIBT, no gene assigned.
- ATP [cytosol] + H2O [cytosol] + Sodium [cytosol] → ADP [cytosol] + H+ [cytosol] + Sodium [extracellular space] + Phosphate [cytosol]. Sodium transport out via ABC system (EC 3.6.3.15, 3.6.3.7), encoded by k141_522_flag_1_multi_5_0000_len_5534_3.
- H+ + Oxaloacetate → CO2 + Pyruvate in the cytosol. Oxaloacetate decarboxylase (EC 1.1.1.38, 1.1.1.40, 4.1.1.3), encoded by k141_1375_flag_1_multi_6_0000_len_10245_14.
- Acetaldehyde + H+ + NADH ⇌ Ethanol + NAD+ in the cytosol. Alcohol dehydrogenase  reverse rxn  acetaldehyde   ethanol (EC 1.1.1.1, 1.1.1.71), encoded by k141_1550_flag_1_multi_6_0000_len_6477_7 or k141_63_flag_1_multi_6_0000_len_9518_3.
- Ethanol + NAD+ ⇌ Acetaldehyde + H+ + NADH in the cytosol. Alcohol dehydrogenase (ethanol) (EC 1.1.1.1, 1.1.1.71), encoded by k141_1014_flag_1_multi_5_0000_len_2767_4 or k141_1550_flag_1_multi_6_0000_len_6477_7 or k141_51_flag_1_multi_5_0000_len_9572_3 or k141_869_flag_1_multi_6_0000_len_9988_8.

Genes: k141_848_flag_1_multi_5_0000_len_8159_2, k141_1550_flag_1_multi_6_0000_len_6477_7, k141_63_flag_1_multi_6_0000_len_9518_3, k141_1014_flag_1_multi_5_0000_len_2767_4, k141_51_flag_1_multi_5_0000_len_9572_3, k141_869_flag_1_multi_6_0000_len_9988_8, k141_522_flag_1_multi_5_0000_len_5534_3, k141_1375_flag_1_multi_6_0000_len_10245_14